YL45 (AGStecher/OMM12-Resource): lipid IVA biosynthesis
Organism: Turicimonas muris
6 reactions and 5 genes.

1. (R)-3-Hydroxytetradecanoly-[acyl-carrier-protein]:UDP-N-acetyl-glucosamine 3-O-(3-hydroxytetradecanoyl)transferase (rxn06729_c0), EC 2.3.1.129
   UDP-N-acetylglucosamine + HMA => UDP-3-O-(beta-hydroxymyristoyl)-N-acetylglucosamine + ACP  (cytosol)
   Genes: QQQ97140_1
   KEGG R04567; MetaNetX MNXR105028

2. UDP-3-O-[(3R)-3-hydroxymyristoyl]-N-acetylglucosamine amidohydrolase (rxn03146_c0), EC 3.5.1.108
   H2O + UDP-3-O-(beta-hydroxymyristoyl)-N-acetylglucosamine <=> Acetate + UDP-3-O-(beta-hydroxymyristoyl)-D-glucosamine  (cytosol)
   Genes: QQQ95905_1
   KEGG R04587; MetaNetX MNXR105110

3. (3R)-3-hydroxymyristoyl-[acyl-carrier protein]:UDP-3-O-[(3R)-3-hydroxymyristoyl]-alpha-D-glucosamine N-acetyltransferase (rxn06723_c0), EC 2.3.1.191
   UDP-3-O-(beta-hydroxymyristoyl)-D-glucosamine + HMA => H+ + UDP-2,3-bis(3-hydroxytetradecanoyl)glucosamine + ACP  (cytosol)
   Genes: QQQ97142_1
   KEGG R04550; MetaNetX MNXR105007

4. UDP-2,3-bis[(3R)-3-hydroxymyristoyl]-alpha-D-glucosamine 2,3-bis[(3R)-3-hydroxymyristoyl]-beta-D-glucosaminyl 1-phosphate phosphohydrolase (rxn03130_c0), EC 3.6.1.54
   H2O + UDP-2,3-bis(3-hydroxytetradecanoyl)glucosamine => 2 H+ + UMP + Lipid X  (cytosol)
   KEGG R04549; MetaNetX MNXR105170

5. UDP-2,3-bis(3-hydroxytetradecanoyl)glucosamine:2,3-bis-(3-hydroxytetradecanoyl)-alpha-D-glucosaminyl-1-phosphate 2,3-bis(3-hydroxytetradecanoyl)-glucosaminyltransferase (rxn03159_c0), EC 2.4.1.182
   UDP-2,3-bis(3-hydroxytetradecanoyl)glucosamine + Lipid X <=> UDP + Lipid A disaccharide  (cytosol)
   Genes: QQQ97139_1
   KEGG R04606; MetaNetX MNXR101119

6. ATP:2,3,2',3'-tetrakis(3-hydroxytetradecanoyl)-D-glucosaminyl-beta-D-1,6-glucosaminyl-alpha-phosphate 4-O'-phosphotransferase (rxn03181_c0), EC 2.7.1.130
   ATP + Lipid A disaccharide => H+ + ADP + Lipid IV(A)  (cytosol)
   Genes: QQQ98049_1
   KEGG R04657; MetaNetX MNXR104762

Genes: QQQ95905_1, QQQ97139_1, QQQ98049_1, QQQ97142_1, QQQ97140_1